L-homocysteine biosynthesis in an organism or community that the file does not name
Subsystem of Mada106 (Talon-Jost/SynCom), a genome-scale metabolic model of an organism or community that the file does not name. It holds 3 reactions and 4 genes.

reaction | equation | compartment | EC | gene rule | PMID
rxn00453_c0: O-acetyl-L-homoserine:methanethiol 3-amino-3-carboxypropyltransferase | MTTL + O-Acetyl-L-homoserine => H+ + L-Methionine + Acetate | cytosol | 2.5.1.49 | gnl_DSMZ_unitig_0_quiver_consensus_1153011_1154315 or gnl_DSMZ_unitig_0_quiver_consensus_1877812_1876727 | -
rxn00952_c0: O-acetyl-L-homoserine:hydrogen sulfide S-(3-amino-3-carboxypropyl)transferase | O-Acetyl-L-homoserine + H2S => Acetate + Homocysteine | cytosol | 2.5.1.49 | gnl_DSMZ_unitig_0_quiver_consensus_1153011_1154315 or gnl_DSMZ_unitig_0_quiver_consensus_1877812_1876727 | -
rxn05733_c0: O3-acetyl-L-serine:thiosulfate 2-amino-2-carboxyethyltransferase (reducing, L-cysteine-forming) | O-Acetyl-L-serine + H2S2O3 + trdrd => H+ + Acetate + L-Cysteine + Sulfite + trdox | cytosol | 2.5.1.49 | gnl_DSMZ_unitig_0_quiver_consensus_1153011_1154315 or gnl_DSMZ_unitig_0_quiver_consensus_1877812_1876727 or gnl_DSMZ_unitig_0_quiver_consensus_2511238_2509865 or gnl_DSMZ_unitig_0_quiver_consensus_2780097_2779180 | -